Organism: Saccharomyces cerevisiae
Category: Metabolic

Description
The biosynthesis of cardiolipin (CL) begins in the endoplasmic reticulum. Glycerone phosphate interacts with an NADPH resulting in the release of NADP and glycerol 3-phosphate. Glycerol 3-phosphate reacts with glycerol-3-phosphate O-acyltransferase resulting in the release of 1-acyl-sn-glycerol 3-phosphate (lysophosphatidic acid or LysoPA). The resulting compound reacts with an acyl-CoA via lysophosphatidate acyltransferase, resulting in the release of a phosphatidic acid (PA or 1,2-diacyl-sn-glycerol 3-phosphate). Phosphatidic acid is transported to the mitochondrial outer membrane. Once in, it gets transported into the mitochondrial inner membrane. The phosphatidic acid reacts with cytidine triphosphate through a phosphatidate cytidyltransferase resulting in the release of a CDP-diacylglycerol (CDP-DG). The resulting compound reacts with a glycerol 3-phosphate through a CDP-diacylglycerol-glycerol-3-phosphate 3-phosphatidyltransferase resulting in the release of cytidine monophosphate and phosphatidylglycerophosphate (PGP). PGP reacts with phosphatidylglycerophosphatase GEP4 resulting in the release of phosphatidylglycerol (PG). PG reacts with a CDP-DG through a cardiolipin synthase resulting in the release of CL and cytidine monophosphate. Cardiolipin remodelling begins with the removal of an acyl chain to form 1-monolysocardiolipin (1-MLCL) via the lipase Cld1p. This is followed by the enzyme Taz1p transferring an acyl chain from a phospholipid (e.g. phosphatidylcholine) to reform cardiolipin.

Steps
1. Hydrogen Ion + Glycerone phosphate + NADPH => NADP + Glycerol 3-phosphate
2. (2E)-Hexadecenoyl-CoA + Glycerol 3-phosphate => Coenzyme A + 1-palmitoylglycerol 3-phosphate; catalyst: Glycerol-3-phosphate O-acyltransferase (GPT2, SCT1)
3. Palmityl-CoA + 1-palmitoylglycerol 3-phosphate => Coenzyme A + PA(10:0/16:1(9Z)); catalyst: oleoyl-CoA: lysophosphatidate acyltransferase (LOA1, ALE1, TGL4, SLC1, TGL5)
4. Transport: PA(10:0/16:1(9Z)) [Mitochondrial Outer Membrane] => PA(10:0/16:1(9Z)) [Inner Membrane]; transporter: Ups1/Mdm35p heterodimer (UPS1, MDM35)
5. Transport: PA(10:0/16:1(9Z)) [Endoplasmic Reticulum] => PA(10:0/16:1(9Z)) [Mitochondrial Outer Membrane]; transporter: ERMES COMPLEX (MMM1, MDM12, MDM10, MDM34)
6. PA(10:0/16:1(9Z)) + Cytidine triphosphate + Hydrogen Ion => CDP-DG(10:0/16:1(9Z)) + Pyrophosphate; catalyst: Phosphatidate cytidylyltransferase (CDS1, TAM41); EC 2.7.7.41
7. CDP-DG(10:0/16:1(9Z)) + Glycerol 3-phosphate => Cytidine monophosphate + PGP(16:0/16:0) + Hydrogen Ion; catalyst: CDP-diacylglycerol--glycerol-3-phosphate 3-phosphatidyltransferase (PGS1); EC 2.7.8.5
8. Water + PGP(16:0/16:0) => PG(16:0/16:0) + Phosphate; catalyst: Phosphatidylglycerophosphatase GEP4, mitochondrial (GEP4); EC 3.1.3.27
9. PG(16:0/16:0) + CDP-DG(18:1(9Z)/24:0) => Cytidine monophosphate + CL(10:0/16:1(9Z)/18:1(9Z)/24:0) + Hydrogen Ion; catalyst: Cardiolipin synthase (CMP-forming) (CRD1); EC 2.7.8.41
10. CL(10:0/16:1(9Z)/18:1(9Z)/24:0) => CL(10:0/16:1(9Z)/18:1(9Z)/24:0) (the change is not specified)
11. CL(10:0/16:1(9Z)/18:1(9Z)/24:0) => 1-MLCL(0:0/10:0/16:1(9Z)/18:1(9Z)); catalyst: lipase Cldp1 (CENPK1137D_3078)
12. 1-MLCL(0:0/10:0/16:1(9Z)/18:1(9Z)) => 2-MLCL(10:0/16:1(9Z)/18:1(9Z)/0:0)
13. 2-MLCL(10:0/16:1(9Z)/18:1(9Z)/0:0) => 2-MLCL(10:0/16:1(9Z)/18:1(9Z)/0:0) (the change is not specified)
14. 2-MLCL(10:0/16:1(9Z)/18:1(9Z)/0:0) => CL(10:0/16:1(9Z)/18:1(9Z)/24:0); catalyst: transacylase Taz1p (CENPK1137D_1833)

Proteins
Glycerol-3-phosphate O-acyltransferase 2 (GPT2, P36148); Glycerol-3-phosphate O-acyltransferase 1 (SCT1, P32784); acyl-CoA:lyso-phospholipid acyltransferase (ALE1, Q08548); Probable 1-acyl-sn-glycerol-3-phosphate acyltransferase (SLC1, P33333); Lipase 4 (TGL4, P36165); Lysophosphatidic acid:oleoyl-CoA acyltransferase 1 (LOA1, Q06508); Lipase 5 (TGL5, Q12043); CDP-diacylglycerol--glycerol-3-phosphate 3-phosphatidyltransferase (PGS1, P25578); Phosphatidate cytidylyltransferase, mitochondrial (TAM41, P53230); Phosphatidylglycerophosphatase GEP4, mitochondrial (GEP4, P38812); Protein UPS1, mitochondrial (UPS1, Q05776); Mitochondrial distribution and morphology protein 34 (MDM34, P53083); Phosphatidate cytidylyltransferase (CDS1, P38221); Mitochondrial distribution and morphology protein 35 (MDM35, O60200); Maintenance of mitochondrial morphology protein 1 (MMM1, P41800); Mitochondrial distribution and morphology protein 10 (MDM10, P18409); Mitochondrial distribution and morphology protein 12 (MDM12, Q92328); Cardiolipin synthase (CMP-forming) (CRD1, Q07560); lipase Cldp1 (CENPK1137D_3078, N1P9W4); transacylase Taz1p (CENPK1137D_1833, N1NWI7)

Metabolites
(2E)-Hexadecenoyl-CoA; 1-MLCL(0:0/10:0/16:1(9Z)/18:1(9Z)); 1-palmitoylglycerol 3-phosphate; 2-MLCL(10:0/16:1(9Z)/18:1(9Z)/0:0); CDP-DG(10:0/16:1(9Z)); CDP-DG(18:1(9Z)/24:0); CL(10:0/16:1(9Z)/18:1(9Z)/24:0); Coenzyme A; Cytidine monophosphate; Cytidine triphosphate; Glycerol 3-phosphate; Glycerone phosphate; Hydrogen Ion; NADP; NADPH; PA(10:0/16:1(9Z)); PG(16:0/16:0); PGP(16:0/16:0); Palmityl-CoA; Phosphate; Pyrophosphate; Water

Pathway: Cardiolipin Biosynthesis CL(10:0/16:1(9Z)/18:1(9Z)/24:0) (SMP0004754, PW005552)